Aminosugar Metabolism in Thermotoga maritima MSB8
Subsystem of Result_T_maritima_iTZ479 (ankueken/SCC), a genome-scale metabolic model of Thermotoga maritima MSB8. It holds 6 reactions and 4 genes.

- Acetyl-CoA + D-Glucosamine 1-phosphate -> N-Acetyl-D-glucosamine 1-phosphate + CoA + H+ in the cytosol. glucosamine-1-phosphate N-acetyltransferase (EC 2.3.1.157, 2.3.1.4), encoded by TM_1629.
- N-Acetyl-D-glucosamine 1-phosphate + H+ + UTP -> Diphosphate + UDP-N-acetyl-D-glucosamine in the cytosol. UDP-N-acetylglucosamine diphosphorylase (EC 2.7.7.23), encoded by TM_1629.
- D-Glucosamine 6-phosphate + H2O -> D-Fructose 6-phosphate + Ammonium in the cytosol. glucosamine-6-phosphate deaminase reversible (EC 3.5.99.6), encoded by TM_0813.
- D-Fructose 6-phosphate + Ammonium -> D-Glucosamine 6-phosphate + H2O in the cytosol. glucosamine-6-phosphate deaminase reversible (EC 3.5.99.6), encoded by TM_0813.
- D-Glucosamine 6-phosphate -> D-Glucosamine 1-phosphate in the cytosol. phosphoglucosamine mutase, encoded by TM_0184.
- D-Fructose 6-phosphate + L-Glutamine -> D-Glucosamine 6-phosphate + L-Glutamate in the cytosol. glutamine-fructose-6-phosphate transaminase (EC 2.6.1.16), encoded by TM_0148.

Genes: TM_1629, TM_0813, TM_0148, TM_0184